Degradation of aromatic compounds - Gordonia alkanivorans
KEGG pathway gav01220
Organism: Gordonia alkanivorans (Prokaryotes > Bacteria > Actinomycetota > Gordonia)
Projected from a reference pathway through KEGG orthologs, so not all of it need apply to this organism.
Class: Pathway map

## Benzoate degradation, benzoate => catechol / methylbenzoate => methylcatechol (module M00551, partly present)
1) Benzoate => (1R,6S)-1,6-Dihydroxycyclohexa-2,4-diene-1-carboxylate. Benzoate + NADH + H+ + Oxygen <=> (1R,6S)-1,6-Dihydroxycyclohexa-2,4-diene-1-carboxylate + NAD+ (R05621, EC 1.14.12.10). Catalysed by benzoate/toluate 1,2-dioxygenase subunit alpha: benA (C5O27_07365); benzoate/toluate 1,2-dioxygenase subunit beta: benB (C5O27_07360); benzoate/toluate 1,2-dioxygenase reductase component: C5O27_07355.
2) (1R,6S)-1,6-Dihydroxycyclohexa-2,4-diene-1-carboxylate => Catechol. Reaction R00813. No gene is listed for this step.
3) New starting compound: Toluate => cis-1,2-Dihydroxy-4-methylcyclohexa-3,5-diene-1-carboxylate. Toluate + Oxygen + NADH + H+ <=> cis-1,2-Dihydroxy-4-methylcyclohexa-3,5-diene-1-carboxylate + NAD+ (R05290, EC 1.14.12.-). Catalysed by benzoate/toluate 1,2-dioxygenase subunit alpha: benA; benzoate/toluate 1,2-dioxygenase subunit beta: benB; benzoate/toluate 1,2-dioxygenase reductase component: C5O27_07355.
4) cis-1,2-Dihydroxy-4-methylcyclohexa-3,5-diene-1-carboxylate => 4-Methylcatechol. Reaction R05292. No gene is listed for this step.
5) New starting compound: o-Toluate => 1,2-Dihydroxy-6-methylcyclohexa-3,5-dienecarboxylate. o-Toluate + Oxygen + NADH + H+ <=> 1,2-Dihydroxy-6-methylcyclohexa-3,5-dienecarboxylate + NAD+ (R05428, EC 1.14.12.-). Catalysed by benzoate/toluate 1,2-dioxygenase subunit alpha: benA; benzoate/toluate 1,2-dioxygenase subunit beta: benB; benzoate/toluate 1,2-dioxygenase reductase component: C5O27_07355.
6) 1,2-Dihydroxy-6-methylcyclohexa-3,5-dienecarboxylate => 2,3-Dihydroxytoluene. Reaction R05314. No gene is listed for this step.
7) New starting compound: m-Methylbenzoate => 1,6-Dihydroxy-5-methylcyclohexa-2,4-dienecarboxylate. m-Methylbenzoate + NADH + Oxygen + H+ <=> 1,6-Dihydroxy-5-methylcyclohexa-2,4-dienecarboxylate + NAD+ (R05665, EC 1.14.12.-). Catalysed by benzoate/toluate 1,2-dioxygenase subunit alpha: benA; benzoate/toluate 1,2-dioxygenase subunit beta: benB; benzoate/toluate 1,2-dioxygenase reductase component: C5O27_07355.
8) 1,6-Dihydroxy-5-methylcyclohexa-2,4-dienecarboxylate => 2,3-Dihydroxytoluene. Reaction R05309. No gene is listed for this step.

## Catechol ortho-cleavage, catechol => 3-oxoadipate (module M00568, partly present)
1) Catechol => cis,cis-Muconate. Catechol + Oxygen <=> cis,cis-Muconate (R00817, EC 1.13.11.1). Catalysed by catechol 1,2-dioxygenase: catA (C5O27_07380), catA (C5O27_20165).
2) cis,cis-Muconate => (S)-5-Oxo-2,5-dihydrofuran-2-acetate. Reaction R06989. No gene is listed for this step.
3) (S)-5-Oxo-2,5-dihydrofuran-2-acetate <=> 2-Oxo-2,3-dihydrofuran-5-acetate (R06990, EC 5.3.3.4). Catalysed by muconolactone D-isomerase: catC (C5O27_07385).
4) 2-Oxo-2,3-dihydrofuran-5-acetate => 3-Oxoadipate. 2-Oxo-2,3-dihydrofuran-5-acetate + H2O <=> 3-Oxoadipate (R02991, EC 3.1.1.24). Catalysed by 3-oxoadipate enol-lactonase: pcaD (C5O27_07335), C5O27_11825.

## Further reactions
- 2-Hydroxymuconate <=> gamma-Oxalocrotonate (R03966, EC 5.3.2.6). Catalysed by 4-oxalocrotonate tautomerase: C5O27_17885.
- 2-Hydroxy-2,4-pentadienoate => 4-Hydroxy-2-oxopentanoate. 2-Hydroxy-2,4-pentadienoate + H2O <=> 4-Hydroxy-2-oxopentanoate (R02601, EC 4.2.1.80). Catalysed by 2-keto-4-pentenoate hydratase: C5O27_00915, C5O27_10790.
- 4-Hydroxy-2-oxopentanoate => Pyruvate + Acetaldehyde. Acetaldehyde + Pyruvate <=> 4-Hydroxy-2-oxopentanoate (R00750, EC 4.1.3.39). Catalysed by 4-hydroxy 2-oxovalerate aldolase: dmpG (C5O27_00905), dmpG (C5O27_10800).
- Acetaldehyde => Acetyl-CoA. Acetaldehyde + CoA + NAD+ <=> Acetyl-CoA + NADH + H+ (R00228, EC 1.2.1.10). Catalysed by acetaldehyde dehydrogenase / alcohol dehydrogenase: C5O27_14205; acetaldehyde dehydrogenase: C5O27_00910, C5O27_10795.
- 2-Hydroxy-5-methyl-cis,cis-muconate <=> 2-Oxo-5-methyl-cis-muconate (R05389, EC 5.3.2.6). Catalysed by 4-oxalocrotonate tautomerase: C5O27_17885.
- trans-Cinnamate => cis-3-(3-Carboxyethenyl)-3,5-cyclohexadiene-1,2-diol. trans-Cinnamate + Oxygen + NADH + H+ <=> cis-3-(3-Carboxyethenyl)-3,5-cyclohexadiene-1,2-diol + NAD+ (R06783, EC 1.14.12.19). Catalysed by 3-phenylpropionate/trans-cinnamate dioxygenase ferredoxin reductase component: C5O27_05405, C5O27_15995, C5O27_16305.
- 2-Hydroxycyclohexane-1-carbonyl-CoA => 2-Oxocyclohexane-1-carbonyl-CoA. 2-Hydroxycyclohexane-1-carbonyl-CoA + NAD+ <=> 2-Oxocyclohexane-1-carbonyl-CoA + NADH + H+ (R05582, EC 1.1.1.-). Catalysed by 2-hydroxycyclohexanecarboxyl-CoA dehydrogenase: C5O27_17790.
- 4-Methylcatechol => 3-Methyl-cis,cis-hexadienedioate. 4-Methylcatechol + Oxygen <=> 3-Methyl-cis,cis-hexadienedioate (R05299, EC 1.13.11.1). Catalysed by catechol 1,2-dioxygenase: catA.
- Toluate => cis-1,2-Dihydroxy-4-methylcyclohexa-3,5-diene-1-carboxylate. Toluate + Oxygen + NADPH + H+ <=> cis-1,2-Dihydroxy-4-methylcyclohexa-3,5-diene-1-carboxylate + NADP+ (R05291, EC 1.14.12.-). Catalysed by benzoate/toluate 1,2-dioxygenase subunit alpha: benA; benzoate/toluate 1,2-dioxygenase subunit beta: benB; benzoate/toluate 1,2-dioxygenase reductase component: C5O27_07355.
- 2-Carboxy-2,5-dihydro-5-oxofuran-2-acetate => 2-Oxo-2,3-dihydrofuran-5-acetate. 2-Carboxy-2,5-dihydro-5-oxofuran-2-acetate <=> 2-Oxo-2,3-dihydrofuran-5-acetate + CO2 (R03470, EC 4.1.1.44). Catalysed by 4-carboxymuconolactone decarboxylase: C5O27_08690.
- Benzoate => (1R,6S)-1,6-Dihydroxycyclohexa-2,4-diene-1-carboxylate. Benzoate + NADPH + H+ + Oxygen <=> (1R,6S)-1,6-Dihydroxycyclohexa-2,4-diene-1-carboxylate + NADP+ (R05622, EC 1.14.12.10). Catalysed by benzoate/toluate 1,2-dioxygenase subunit alpha: benA; benzoate/toluate 1,2-dioxygenase subunit beta: benB; benzoate/toluate 1,2-dioxygenase reductase component: C5O27_07355.
- epsilon-Caprolactone => 6-Hydroxyhexanoic acid. epsilon-Caprolactone + H2O <=> 6-Hydroxyhexanoic acid (R03751, EC 3.1.1.17, 3.1.1.83). Catalysed by gluconolactonase: C5O27_12595; epsilon-lactone hydrolase: C5O27_04040, C5O27_06450, C5O27_15350.
- 4-Hydroxyphenylacetate => 3,4-Dihydroxyphenylacetate. 4-Hydroxyphenylacetate + Oxygen + NADH + H+ <=> 3,4-Dihydroxyphenylacetate + NAD+ + H2O (R02698, EC 1.14.14.9). Catalysed by 4-hydroxyphenylacetate 3-monooxygenase: C5O27_20160.
- 3,4-Dihydroxy-9,10-secoandrosta-1,3,5(10)-triene-9,17-dione => 3-Hydroxy-5,9,17-trioxo-4,5:9,10-disecoandrosta-1(10),2-dien-4-oate. 3,4-Dihydroxy-9,10-secoandrosta-1,3,5(10)-triene-9,17-dione + Oxygen <=> 3-Hydroxy-5,9,17-trioxo-4,5:9,10-disecoandrosta-1(10),2-dien-4-oate (R04597, EC 1.13.11.25). Catalysed by 3,4-dihydroxy-9,10-secoandrosta-1,3,5(10)-triene-9,17-dione 4,5-dioxygenase: C5O27_00855, bphC (C5O27_10720).
- (4R,7R)-4-Isopropenyl-7-methyl-2-oxo-oxepanone => (3R)-6-Hydroxy-3-isopropenyl-heptanoate. (4R,7R)-4-Isopropenyl-7-methyl-2-oxo-oxepanone + H2O <=> (3R)-6-Hydroxy-3-isopropenyl-heptanoate (R06390, EC 3.1.1.83). Catalysed by epsilon-lactone hydrolase: C5O27_04040, C5O27_06450, C5O27_15350.
- Phenylpropanoate => cis-3-(Carboxy-ethyl)-3,5-cyclo-hexadiene-1,2-diol. Phenylpropanoate + Oxygen + NADH + H+ <=> cis-3-(Carboxy-ethyl)-3,5-cyclo-hexadiene-1,2-diol + NAD+ (R06782, EC 1.14.12.19). Catalysed by 3-phenylpropionate/trans-cinnamate dioxygenase ferredoxin reductase component: C5O27_05405, C5O27_15995, C5O27_16305.
- 1-Hydroxymethylnaphthalene => 1-Naphthaldehyde. 1-Hydroxymethylnaphthalene + NAD+ <=> 1-Naphthaldehyde + NADH + H+ (R06917, EC 1.1.1.1). Catalysed by S-(hydroxymethyl)glutathione dehydrogenase / alcohol dehydrogenase: C5O27_11965; acetaldehyde dehydrogenase / alcohol dehydrogenase: C5O27_14205; alcohol dehydrogenase, propanol-preferring: C5O27_09865, C5O27_15920.
- (2-Naphthyl)methanol => 2-Naphthaldehyde. (2-Naphthyl)methanol + NAD+ <=> 2-Naphthaldehyde + NADH + H+ (R06927, EC 1.1.1.1). Catalysed by S-(hydroxymethyl)glutathione dehydrogenase / alcohol dehydrogenase: C5O27_11965; acetaldehyde dehydrogenase / alcohol dehydrogenase: C5O27_14205; alcohol dehydrogenase, propanol-preferring: C5O27_09865, C5O27_15920.
- 2-Fluorobenzoate => 6-Fluorocyclohexadiene-cis,cis-1,2-diol-1-carboxylate. 2-Fluorobenzoate + NADH + H+ + Oxygen <=> 6-Fluorocyclohexadiene-cis,cis-1,2-diol-1-carboxylate + NAD+ (R08101, EC 1.14.12.10). Catalysed by benzoate/toluate 1,2-dioxygenase subunit alpha: benA; benzoate/toluate 1,2-dioxygenase subunit beta: benB; benzoate/toluate 1,2-dioxygenase reductase component: C5O27_07355.
- 3-Fluorobenzoate => 5-Fluorocyclohexadiene-cis,cis-1,2-diol-1-carboxylate. 3-Fluorobenzoate + NADH + H+ + Oxygen <=> 5-Fluorocyclohexadiene-cis,cis-1,2-diol-1-carboxylate + NAD+ (R08109, EC 1.14.12.10). Catalysed by benzoate/toluate 1,2-dioxygenase subunit alpha: benA; benzoate/toluate 1,2-dioxygenase subunit beta: benB; benzoate/toluate 1,2-dioxygenase reductase component: C5O27_07355.
- 4-Fluorobenzoate => 4-Fluorocyclohexadiene-cis,cis-1,2-diol-1-carboxylate. 4-Fluorobenzoate + NADH + H+ + Oxygen <=> 4-Fluorocyclohexadiene-cis,cis-1,2-diol-1-carboxylate + NAD+ (R08110, EC 1.14.12.10). Catalysed by benzoate/toluate 1,2-dioxygenase subunit alpha: benA; benzoate/toluate 1,2-dioxygenase subunit beta: benB; benzoate/toluate 1,2-dioxygenase reductase component: C5O27_07355.
